A KEGG organism pathway
Organism: Yersinia pestis Z176003 (Prokaryotes > Bacteria > Enterobacteria > Yersinia) (part 1 of 3)
Projected from a reference pathway through KEGG orthologs, so not all of it need apply to this organism.

Reaction sequence 1
1. Pyruvate <=> (S)-2-Acetolactate. (S)-2-Acetolactate + CO2 <=> 2 Pyruvate (R00226, EC 2.2.1.6). Catalysed by acetolactate synthase I/II/III large subunit: YPZ3_0519, YPZ3_1578, ilvG (YPZ3_3442); acetolactate synthase I/III small subunit: ilvH (YPZ3_0520), ilvN (YPZ3_1577).
2. (S)-2-Acetolactate <=> 3-Hydroxy-3-methyl-2-oxobutanoic acid (R05071, EC 1.1.1.86). Catalysed by ketol-acid reductoisomerase: ilvC (YPZ3_3434).
3. 3-Hydroxy-3-methyl-2-oxobutanoic acid <=> (R)-2,3-Dihydroxy-3-methylbutanoate. (R)-2,3-Dihydroxy-3-methylbutanoate + NADP+ <=> 3-Hydroxy-3-methyl-2-oxobutanoic acid + NADPH + H+ (R04440, EC 1.1.1.86). Catalysed by ketol-acid reductoisomerase: ilvC.
* Alternative to steps 2-3: (S)-2-Acetolactate => (R)-2,3-Dihydroxy-3-methylbutanoate. (R)-2,3-Dihydroxy-3-methylbutanoate + NADP+ <=> (S)-2-Acetolactate + NADPH + H+ (R04439, EC 1.1.1.86). Catalysed by ketol-acid reductoisomerase: ilvC.
4. (R)-2,3-Dihydroxy-3-methylbutanoate <=> 3-Methyl-2-oxobutanoic acid. (R)-2,3-Dihydroxy-3-methylbutanoate <=> 3-Methyl-2-oxobutanoic acid + H2O (R04441, EC 4.2.1.9). Catalysed by dihydroxy-acid dehydratase: ilvD (YPZ3_3440).
5. 3-Methyl-2-oxobutanoic acid <=> L-Valine. L-Valine + 2-Oxoglutarate <=> 3-Methyl-2-oxobutanoic acid + L-Glutamate (R01214, EC 2.6.1.42). Catalysed by branched-chain amino acid aminotransferase: ilvE (YPZ3_3441).
6. New starting compound: 2-Oxobutanoate <=> (S)-2-Aceto-2-hydroxybutanoate. Pyruvate + 2-Oxobutanoate <=> (S)-2-Aceto-2-hydroxybutanoate + CO2 (R08648, EC 2.2.1.6). Catalysed by acetolactate synthase I/II/III large subunit: YPZ3_0519, YPZ3_1578, ilvG; acetolactate synthase I/III small subunit: ilvH, ilvN.
7. (S)-2-Aceto-2-hydroxybutanoate <=> (R)-3-Hydroxy-3-methyl-2-oxopentanoate (R05069, EC 1.1.1.86). Catalysed by ketol-acid reductoisomerase: ilvC.
8. (R)-3-Hydroxy-3-methyl-2-oxopentanoate <=> (R)-2,3-Dihydroxy-3-methylpentanoate. (R)-2,3-Dihydroxy-3-methylpentanoate + NADP+ <=> (R)-3-Hydroxy-3-methyl-2-oxopentanoate + NADPH + H+ (R05068, EC 1.1.1.86). Catalysed by ketol-acid reductoisomerase: ilvC.
9. (R)-2,3-Dihydroxy-3-methylpentanoate <=> (S)-3-Methyl-2-oxopentanoic acid. (R)-2,3-Dihydroxy-3-methylpentanoate <=> (S)-3-Methyl-2-oxopentanoic acid + H2O (R05070, EC 4.2.1.9). Catalysed by dihydroxy-acid dehydratase: ilvD.
10. (S)-3-Methyl-2-oxopentanoic acid <=> L-Isoleucine. L-Isoleucine + 2-Oxoglutarate <=> (S)-3-Methyl-2-oxopentanoic acid + L-Glutamate (R02199, EC 2.6.1.42). Catalysed by branched-chain amino acid aminotransferase: ilvE.

Reaction sequence 2
1. 5-Phospho-alpha-D-ribose 1-diphosphate <=> 1-(5-Phospho-D-ribosyl)-ATP. 1-(5-Phospho-D-ribosyl)-ATP + Diphosphate <=> ATP + 5-Phospho-alpha-D-ribose 1-diphosphate (R01071, EC 2.4.2.17). Catalysed by ATP phosphoribosyltransferase: hisG (YPZ3_1414).
2. 1-(5-Phospho-D-ribosyl)-ATP <=> Phosphoribosyl-AMP. 1-(5-Phospho-D-ribosyl)-ATP + H2O <=> Phosphoribosyl-AMP + Diphosphate (R04035, EC 3.6.1.31). Catalysed by phosphoribosyl-AMP cyclohydrolase / phosphoribosyl-ATP pyrophosphohydrolase: hisI (YPZ3_1407).
3. Phosphoribosyl-AMP <=> 5-(5-Phospho-D-ribosylaminoformimino)-1-(5-phosphoribosyl)-imidazole-4-carboxamide. Phosphoribosyl-AMP + H2O <=> 5-(5-Phospho-D-ribosylaminoformimino)-1-(5-phosphoribosyl)-imidazole-4-carboxamide (R04037, EC 3.5.4.19). Catalysed by phosphoribosyl-AMP cyclohydrolase / phosphoribosyl-ATP pyrophosphohydrolase: hisI.
4. 5-(5-Phospho-D-ribosylaminoformimino)-1-(5-phosphoribosyl)-imidazole-4-carboxamide <=> N-(5'-Phospho-D-1'-ribulosylformimino)-5-amino-1-(5''-phospho-D-ribosyl)-4-imidazolecarboxamide (R04640, EC 5.3.1.16). Catalysed by phosphoribosylformimino-5-aminoimidazole carboxamide ribotide isomerase: hisA (YPZ3_1409).
5. N-(5'-Phospho-D-1'-ribulosylformimino)-5-amino-1-(5''-phospho-D-ribosyl)-4-imidazolecarboxamide <=> D-erythro-1-(Imidazol-4-yl)glycerol 3-phosphate. N-(5'-Phospho-D-1'-ribulosylformimino)-5-amino-1-(5''-phospho-D-ribosyl)-4-imidazolecarboxamide + L-Glutamine <=> D-erythro-1-(Imidazol-4-yl)glycerol 3-phosphate + 1-(5'-Phosphoribosyl)-5-amino-4-imidazolecarboxamide + L-Glutamate (R04558, EC 4.3.2.10). Catalysed by imidazole glycerol-phosphate synthase subunit HisF: hisF (YPZ3_1408); imidazole glycerol-phosphate synthase subunit HisH: hisH (YPZ3_1410).
6. D-erythro-1-(Imidazol-4-yl)glycerol 3-phosphate <=> 3-(Imidazol-4-yl)-2-oxopropyl phosphate. D-erythro-1-(Imidazol-4-yl)glycerol 3-phosphate <=> 3-(Imidazol-4-yl)-2-oxopropyl phosphate + H2O (R03457, EC 4.2.1.19). Catalysed by imidazoleglycerol-phosphate dehydratase / histidinol-phosphatase: hisB (YPZ3_1411).
7. 3-(Imidazol-4-yl)-2-oxopropyl phosphate <=> L-Histidinol phosphate. L-Histidinol phosphate + 2-Oxoglutarate <=> 3-(Imidazol-4-yl)-2-oxopropyl phosphate + L-Glutamate (R03243, EC 2.6.1.9). Catalysed by histidinol-phosphate aminotransferase: hisC (YPZ3_1412).
8. L-Histidinol phosphate <=> L-Histidinol. L-Histidinol phosphate + H2O <=> L-Histidinol + Orthophosphate (R03013, EC 3.1.3.15). Catalysed by imidazoleglycerol-phosphate dehydratase / histidinol-phosphatase: hisB; histidinol-phosphatase: YPZ3_1203.
9. L-Histidinol <=> L-Histidinal. L-Histidinol + NAD+ <=> L-Histidinal + NADH + H+ (R03012, EC 1.1.1.23). Catalysed by histidinol dehydrogenase: hisD (YPZ3_1413).
10. L-Histidinal <=> L-Histidine. L-Histidinal + H2O + NAD+ <=> L-Histidine + NADH + H+ (R01163, EC 1.1.1.23). Catalysed by histidinol dehydrogenase: hisD.

Reaction sequence 3
1. GTP <=> 2,5-Diamino-6-(5-phospho-D-ribosylamino)pyrimidin-4(3H)-one. GTP + 4 H2O <=> Formate + 2,5-Diamino-6-(5-phospho-D-ribosylamino)pyrimidin-4(3H)-one + 2 Orthophosphate (R00425, EC 3.5.4.25). Catalysed by GTP cyclohydrolase II: ribA (YPZ3_1631).
2. 2,5-Diamino-6-(5-phospho-D-ribosylamino)pyrimidin-4(3H)-one <=> 5-Amino-6-(5'-phosphoribosylamino)uracil. 2,5-Diamino-6-(5-phospho-D-ribosylamino)pyrimidin-4(3H)-one + H2O <=> 5-Amino-6-(5'-phosphoribosylamino)uracil + Ammonia (R03459, EC 3.5.4.26). Catalysed by diaminohydroxyphosphoribosylaminopyrimidine deaminase / 5-amino-6-(5-phosphoribosylamino)uracil reductase: ribD (YPZ3_2801).
3. 5-Amino-6-(5'-phosphoribosylamino)uracil <=> 5-Amino-6-(5'-phospho-D-ribitylamino)uracil. 5-Amino-6-(5'-phospho-D-ribitylamino)uracil + NADP+ <=> 5-Amino-6-(5'-phosphoribosylamino)uracil + NADPH + H+ (R03458, EC 1.1.1.193). Catalysed by diaminohydroxyphosphoribosylaminopyrimidine deaminase / 5-amino-6-(5-phosphoribosylamino)uracil reductase: ribD.
4. 5-Amino-6-(5'-phospho-D-ribitylamino)uracil <=> 5-Amino-6-(1-D-ribitylamino)uracil. 5-Amino-6-(5'-phospho-D-ribitylamino)uracil + H2O <=> 5-Amino-6-(1-D-ribitylamino)uracil + Orthophosphate (R07280, EC 3.1.3.104). Catalysed by FMN hydrolase / 5-amino-6-(5-phospho-D-ribitylamino)uracil phosphatase: YPZ3_3397.
5. New starting compound: D-Ribulose 5-phosphate <=> L-3,4-Dihydroxybutan-2-one 4-phosphate. D-Ribulose 5-phosphate <=> L-3,4-Dihydroxybutan-2-one 4-phosphate + Formate (R07281, EC 4.1.99.12). Catalysed by 3,4-dihydroxy 2-butanone 4-phosphate synthase: ribB (YPZ3_0616).
6. 5-Amino-6-(1-D-ribitylamino)uracil + L-3,4-Dihydroxybutan-2-one 4-phosphate <=> 6,7-Dimethyl-8-(D-ribityl)lumazine. 5-Amino-6-(1-D-ribitylamino)uracil + L-3,4-Dihydroxybutan-2-one 4-phosphate <=> 6,7-Dimethyl-8-(D-ribityl)lumazine + 2 H2O + Orthophosphate (R04457, EC 2.5.1.78). Catalysed by 6,7-dimethyl-8-ribityllumazine synthase: ribH (YPZ3_2800).
7. 6,7-Dimethyl-8-(D-ribityl)lumazine <=> Riboflavin. 2 6,7-Dimethyl-8-(D-ribityl)lumazine <=> Riboflavin + 5-Amino-6-(1-D-ribitylamino)uracil (R00066, EC 2.5.1.9). Catalysed by riboflavin synthase: ribE (YPZ3_1494).
8. Riboflavin <=> FMN. ATP + Riboflavin <=> ADP + FMN (R00549, EC 2.7.1.26). Catalysed by riboflavin kinase / FMN adenylyltransferase: YPZ3_0459, YPZ3_0460.
9. FMN <=> FAD. ATP + FMN <=> Diphosphate + FAD (R00161, EC 2.7.7.2). Catalysed by riboflavin kinase / FMN adenylyltransferase: YPZ3_0459, YPZ3_0460.

Reaction sequence 4
1. Chorismate <=> Isochorismate (R01717, EC 5.4.4.2). Catalysed by menaquinone-specific isochorismate synthase: menF (YPZ3_2234).
2. Isochorismate <=> 2-Succinyl-5-enolpyruvyl-6-hydroxy-3-cyclohexene-1-carboxylate. Isochorismate + 2-Oxoglutarate <=> 2-Succinyl-5-enolpyruvyl-6-hydroxy-3-cyclohexene-1-carboxylate + CO2 (R08165, EC 2.2.1.9). Catalysed by 2-succinyl-5-enolpyruvyl-6-hydroxy-3-cyclohexene-1-carboxylate synthase: menD (YPZ3_2233).
3. 2-Succinyl-5-enolpyruvyl-6-hydroxy-3-cyclohexene-1-carboxylate <=> (1R,6R)-6-Hydroxy-2-succinylcyclohexa-2,4-diene-1-carboxylate. 2-Succinyl-5-enolpyruvyl-6-hydroxy-3-cyclohexene-1-carboxylate <=> (1R,6R)-6-Hydroxy-2-succinylcyclohexa-2,4-diene-1-carboxylate + Pyruvate (R08166, EC 4.2.99.20). Catalysed by 2-succinyl-6-hydroxy-2,4-cyclohexadiene-1-carboxylate synthase: YPZ3_2232.
4. (1R,6R)-6-Hydroxy-2-succinylcyclohexa-2,4-diene-1-carboxylate <=> 2-Succinylbenzoate. 2-Succinylbenzoate + H2O <=> (1R,6R)-6-Hydroxy-2-succinylcyclohexa-2,4-diene-1-carboxylate (R04031, EC 4.2.1.113). Catalysed by o-succinylbenzoate synthase: menC (YPZ3_2230).
5. 2-Succinylbenzoate <=> 2-Succinylbenzoyl-CoA. ATP + 2-Succinylbenzoate + CoA <=> AMP + Diphosphate + 2-Succinylbenzoyl-CoA (R04030, EC 6.2.1.26). Catalysed by o-succinylbenzoate---CoA ligase: menE (YPZ3_2229).
6. 2-Succinylbenzoyl-CoA <=> 1,4-Dihydroxy-2-naphthoyl-CoA. 2-Succinylbenzoyl-CoA <=> 1,4-Dihydroxy-2-naphthoyl-CoA + H2O (R07263, EC 4.1.3.36). Catalysed by naphthoate synthase: menB (YPZ3_2231).
7. 1,4-Dihydroxy-2-naphthoyl-CoA <=> 1,4-Dihydroxy-2-naphthoate. 1,4-Dihydroxy-2-naphthoyl-CoA + H2O <=> 1,4-Dihydroxy-2-naphthoate + CoA (R07262, EC 3.1.2.28). Catalysed by 1,4-dihydroxy-2-naphthoyl-CoA hydrolase: YPZ3_1481.
8. 1,4-Dihydroxy-2-naphthoate + all-trans-Polyprenyl diphosphate <=> Demethylmenaquinol. all-trans-Polyprenyl diphosphate + 1,4-Dihydroxy-2-naphthoate <=> Demethylmenaquinol + Diphosphate + CO2 (R10757, EC 2.5.1.74). Catalysed by 1,4-dihydroxy-2-naphthoate polyprenyltransferase: menA (YPZ3_0090).
9. Demethylmenaquinol <=> Menaquinol. Demethylmenaquinol + S-Adenosyl-L-methionine <=> Menaquinol + S-Adenosyl-L-homocysteine (R09736, EC 2.1.1.163). Catalysed by demethylmenaquinone methyltransferase / 2-methoxy-6-polyprenyl-1,4-benzoquinol methylase: ubiE (YPZ3_3338).

Reaction sequence 5
1. Chorismate <=> 4-Hydroxybenzoate. 4-Hydroxybenzoate + Pyruvate <=> Chorismate (R01302, EC 4.1.3.40). Catalysed by chorismate lyase: ubiC (YPZ3_0267).
2. 4-Hydroxybenzoate + all-trans-Polyprenyl diphosphate <=> 4-Hydroxy-3-polyprenylbenzoate. all-trans-Polyprenyl diphosphate + 4-Hydroxybenzoate <=> 4-Hydroxy-3-polyprenylbenzoate + Diphosphate (R05000, EC 2.5.1.39). Catalysed by 4-hydroxybenzoate polyprenyltransferase: ubiA (YPZ3_0268).
3. 4-Hydroxy-3-polyprenylbenzoate <=> 2-Polyprenylphenol. 2-Polyprenylphenol + CO2 <=> 4-Hydroxy-3-polyprenylbenzoate (R04985, EC 4.1.1.98). Catalysed by 4-hydroxy-3-polyprenylbenzoate decarboxylase: YPZ3_3327; flavin prenyltransferase: ubiX (YPZ3_2532).
4. 2-Polyprenylphenol <=> 2-Polyprenyl-6-hydroxyphenol. 2-Polyprenylphenol + NADPH + H+ + Oxygen <=> 2-Polyprenyl-6-hydroxyphenol + NADP+ + H2O (R08768, EC 1.14.13.240). Catalysed by 2-polyprenylphenol 6-hydroxylase: visC (YPZ3_0816).
5. 2-Polyprenyl-6-hydroxyphenol <=> 2-Polyprenyl-6-methoxyphenol. 2-Polyprenyl-6-hydroxyphenol + S-Adenosyl-L-methionine <=> 2-Polyprenyl-6-methoxyphenol + S-Adenosyl-L-homocysteine (R08769, EC 2.1.1.222). Catalysed by 2-polyprenyl-6-hydroxyphenyl methylase / 3-demethylubiquinone-9 3-methyltransferase: ubiG (YPZ3_1119).
6. 2-Polyprenyl-6-methoxyphenol <=> 2-Methoxy-6-all-trans-polyprenyl-1,4-benzoquinol. 2-Polyprenyl-6-methoxyphenol + Oxygen <=> 2-Methoxy-6-all-trans-polyprenyl-1,4-benzoquinol + H2O (R12658, EC 1.14.13.-). Catalysed by 2-octaprenyl-6-methoxyphenol hydroxylase: ubiH (YPZ3_0815).
7. 2-Methoxy-6-all-trans-polyprenyl-1,4-benzoquinol <=> 5-Methoxy-2-methyl-3-(all-trans-polyprenyl)benzene-1,4-diol. S-Adenosyl-L-methionine + 2-Methoxy-6-all-trans-polyprenyl-1,4-benzoquinol <=> S-Adenosyl-L-homocysteine + 5-Methoxy-2-methyl-3-(all-trans-polyprenyl)benzene-1,4-diol (R09737, EC 2.1.1.201). Catalysed by demethylmenaquinone methyltransferase / 2-methoxy-6-polyprenyl-1,4-benzoquinol methylase: ubiE.
8. 5-Methoxy-2-methyl-3-(all-trans-polyprenyl)benzene-1,4-diol <=> 3-Demethylubiquinol. 5-Methoxy-2-methyl-3-(all-trans-polyprenyl)benzene-1,4-diol + Reduced acceptor + Oxygen <=> 3-Demethylubiquinol + Acceptor + H2O (R12067, EC 1.14.99.60). Catalysed by 3-demethoxyubiquinol 3-hydroxylase: ubiF (YPZ3_2315).
9. 3-Demethylubiquinol <=> Ubiquinol. S-Adenosyl-L-methionine + 3-Demethylubiquinol <=> S-Adenosyl-L-homocysteine + Ubiquinol (R12657, EC 2.1.1.64). Catalysed by 2-polyprenyl-6-hydroxyphenyl methylase / 3-demethylubiquinone-9 3-methyltransferase: ubiG.

Reaction sequence 6
1. L-Glutamyl-tRNA(Glu) <=> (S)-4-Amino-5-oxopentanoate. L-Glutamyl-tRNA(Glu) + NADPH + H+ <=> (S)-4-Amino-5-oxopentanoate + tRNA(Glu) + NADP+ (R04109, EC 1.2.1.70). Catalysed by glutamyl-tRNA reductase: hemA (YPZ3_1803).
2. (S)-4-Amino-5-oxopentanoate <=> 5-Aminolevulinate. 5-Aminolevulinate <=> (S)-4-Amino-5-oxopentanoate (R02272, EC 5.4.3.8). Catalysed by glutamate-1-semialdehyde 2,1-aminomutase: hemL (YPZ3_2986).
3. 5-Aminolevulinate <=> Porphobilinogen. 2 5-Aminolevulinate <=> Porphobilinogen + 2 H2O (R00036, EC 4.2.1.24). Catalysed by porphobilinogen synthase: hemB (YPZ3_3329).
4. Porphobilinogen <=> Hydroxymethylbilane. 4 Porphobilinogen + H2O <=> Hydroxymethylbilane + 4 Ammonia (R00084, EC 2.5.1.61). Catalysed by hydroxymethylbilane synthase: hemC (YPZ3_3403).
5. Hydroxymethylbilane <=> Uroporphyrinogen III. Hydroxymethylbilane <=> Uroporphyrinogen III + H2O (R03165, EC 4.2.1.75). Catalysed by uroporphyrinogen-III synthase: hemD (YPZ3_3404).
6. Uroporphyrinogen III <=> Precorrin 2. 2 S-Adenosyl-L-methionine + Uroporphyrinogen III <=> 2 S-Adenosyl-L-homocysteine + Precorrin 2 (R03194, EC 2.1.1.107). Catalysed by uroporphyrin-III C-methyltransferase / precorrin-2 dehydrogenase / sirohydrochlorin ferrochelatase: cysG (YPZ3_0137), cysG (YPZ3_2966); uroporphyrin-III C-methyltransferase: hemX (YPZ3_3405).
7. Precorrin 2 <=> Sirohydrochlorin. Precorrin 2 + NAD+ <=> Sirohydrochlorin + NADH + H+ (R03947, EC 1.3.1.76). Catalysed by uroporphyrin-III C-methyltransferase / precorrin-2 dehydrogenase / sirohydrochlorin ferrochelatase: cysG.
8. Sirohydrochlorin <=> Siroheme. Siroheme + 2 H+ <=> Fe2+ + Sirohydrochlorin (R02864, EC 4.99.1.4). Catalysed by uroporphyrin-III C-methyltransferase / precorrin-2 dehydrogenase / sirohydrochlorin ferrochelatase: cysG.

Reaction sequence 7
1. Chorismate <=> 4-Hydroxybenzoate. Reaction R01302 (ubiC), as in step 1 of reaction sequence 5.
2. 4-Hydroxybenzoate + all-trans-Polyprenyl diphosphate <=> 4-Hydroxy-3-polyprenylbenzoate. Reaction R05000 (ubiA), as in step 2 of reaction sequence 5.
3. 4-Hydroxy-3-polyprenylbenzoate <=> 2-Polyprenylphenol. Reaction R04985 (YPZ3_3327, ubiX), as in step 3 of reaction sequence 5.
4. 2-Polyprenylphenol <=> 2-Polyprenyl-6-hydroxyphenol. 2-Polyprenylphenol + Prephenate + Acceptor <=> 2-Polyprenyl-6-hydroxyphenol + Phenylpyruvate + CO2 + Reduced acceptor (R13439, EC 1.97.1.15). Catalysed by 2-(all-trans-polyprenyl)phenol 6-hydroxylase (prephenate) UbiU: YPZ3_3072; 2-(all-trans-polyprenyl)phenol 6-hydroxylase (prephenate) UbiV: YPZ3_3073.
5. 2-Polyprenyl-6-hydroxyphenol <=> 2-Polyprenyl-6-methoxyphenol. Reaction R08769 (ubiG), as in step 5 of reaction sequence 5.
6. 2-Polyprenyl-6-methoxyphenol <=> 2-Methoxy-6-all-trans-polyprenyl-1,4-benzoquinol. 2-Polyprenyl-6-methoxyphenol + Prephenate + Acceptor <=> 2-Methoxy-6-all-trans-polyprenyl-1,4-benzoquinol + Phenylpyruvate + CO2 + Reduced acceptor (R13440, EC 1.97.1.15). Catalysed by 2-(all-trans-polyprenyl)phenol 6-hydroxylase (prephenate) UbiU: YPZ3_3072; 2-(all-trans-polyprenyl)phenol 6-hydroxylase (prephenate) UbiV: YPZ3_3073.
7. 2-Methoxy-6-all-trans-polyprenyl-1,4-benzoquinol <=> 5-Methoxy-2-methyl-3-(all-trans-polyprenyl)benzene-1,4-diol. Reaction R09737 (ubiE), as in step 7 of reaction sequence 5.
8. 5-Methoxy-2-methyl-3-(all-trans-polyprenyl)benzene-1,4-diol <=> 3-Demethylubiquinol. 5-Methoxy-2-methyl-3-(all-trans-polyprenyl)benzene-1,4-diol + Prephenate + Acceptor <=> 3-Demethylubiquinol + Phenylpyruvate + CO2 + Reduced acceptor (R13441, EC 1.97.1.15). Catalysed by 2-(all-trans-polyprenyl)phenol 6-hydroxylase (prephenate) UbiU: YPZ3_3072; 2-(all-trans-polyprenyl)phenol 6-hydroxylase (prephenate) UbiV: YPZ3_3073.
9. 3-Demethylubiquinol <=> Ubiquinol. Reaction R12657 (ubiG), as in step 9 of reaction sequence 5.

Reaction sequence 8
1. Phosphoenolpyruvate + D-Erythrose 4-phosphate <=> 2-Dehydro-3-deoxy-D-arabino-heptonate 7-phosphate. Phosphoenolpyruvate + D-Erythrose 4-phosphate + H2O <=> 2-Dehydro-3-deoxy-D-arabino-heptonate 7-phosphate + Orthophosphate (R01826, EC 2.5.1.54). Catalysed by 3-deoxy-7-phosphoheptulonate synthase: YPZ3_1025, aroH (YPZ3_1476), aroF (YPZ3_2891).
2. 2-Dehydro-3-deoxy-D-arabino-heptonate 7-phosphate <=> 3-Dehydroquinate. 2-Dehydro-3-deoxy-D-arabino-heptonate 7-phosphate <=> 3-Dehydroquinate + Orthophosphate (R03083, EC 4.2.3.4). Catalysed by 3-dehydroquinate synthase: aroB (YPZ3_0131).
3. 3-Dehydroquinate <=> 3-Dehydroshikimate. 3-Dehydroquinate <=> 3-Dehydroshikimate + H2O (R03084, EC 4.2.1.10). Catalysed by 3-dehydroquinate dehydratase II: aroQ (YPZ3_3144).
4. 3-Dehydroshikimate <=> Shikimate. Shikimate + NADP+ <=> 3-Dehydroshikimate + NADPH + H+ (R02413, EC 1.1.1.25). Catalysed by shikimate dehydrogenase: aroE (YPZ3_0211), YPZ3_2079.
5. Shikimate <=> Shikimate 3-phosphate. ATP + Shikimate <=> ADP + Shikimate 3-phosphate (R02412, EC 2.7.1.71). Catalysed by shikimate kinase: aroK (YPZ3_0130), aroL (YPZ3_2826).
6. Shikimate 3-phosphate <=> 5-O-(1-Carboxyvinyl)-3-phosphoshikimate. Phosphoenolpyruvate + Shikimate 3-phosphate <=> Orthophosphate + 5-O-(1-Carboxyvinyl)-3-phosphoshikimate (R03460, EC 2.5.1.19). Catalysed by 3-phosphoshikimate 1-carboxyvinyltransferase: aroA (YPZ3_1270).
7. 5-O-(1-Carboxyvinyl)-3-phosphoshikimate <=> Chorismate. 5-O-(1-Carboxyvinyl)-3-phosphoshikimate <=> Chorismate + Orthophosphate (R01714, EC 4.2.3.5). Catalysed by chorismate synthase: aroC (YPZ3_2552).

Reaction sequence 9
1. Chorismate <=> Anthranilate. Chorismate + Ammonia <=> Anthranilate + Pyruvate + H2O (R00985, EC 4.1.3.27). Catalysed by anthranilate synthase component I: trpE (YPZ3_1642); anthranilate synthase component II: trpG (YPZ3_1643). Alternatively: Chorismate + L-Glutamine <=> Anthranilate + Pyruvate + L-Glutamate (R00986, EC 4.1.3.27). Catalysed by anthranilate synthase component I: trpE; anthranilate synthase component II: trpG.
2. Anthranilate <=> N-(5-Phospho-D-ribosyl)anthranilate. N-(5-Phospho-D-ribosyl)anthranilate + Diphosphate <=> Anthranilate + 5-Phospho-alpha-D-ribose 1-diphosphate (R01073, EC 2.4.2.18). Catalysed by anthranilate phosphoribosyltransferase: YPZ3_1644.
3. N-(5-Phospho-D-ribosyl)anthranilate <=> 1-(2-Carboxyphenylamino)-1-deoxy-D-ribulose 5-phosphate (R03509, EC 5.3.1.24). Catalysed by indole-3-glycerol phosphate synthase / phosphoribosylanthranilate isomerase: trpC (YPZ3_1645).
4. 1-(2-Carboxyphenylamino)-1-deoxy-D-ribulose 5-phosphate <=> Indoleglycerol phosphate. 1-(2-Carboxyphenylamino)-1-deoxy-D-ribulose 5-phosphate <=> Indoleglycerol phosphate + CO2 + H2O (R03508, EC 4.1.1.48). Catalysed by indole-3-glycerol phosphate synthase / phosphoribosylanthranilate isomerase: trpC.
5. Indoleglycerol phosphate <=> L-Tryptophan. L-Serine + Indoleglycerol phosphate <=> L-Tryptophan + D-Glyceraldehyde 3-phosphate + H2O (R02722, EC 4.2.1.20). Catalysed by tryptophan synthase alpha chain: trpA (YPZ3_1647); tryptophan synthase beta chain: trpB (YPZ3_1646).

Reaction sequence 10
1. Acetyl-CoA + Oxaloacetate <=> Citrate. Citrate + CoA <=> Acetyl-CoA + H2O + Oxaloacetate (R00351, EC 2.3.3.1). Catalysed by citrate synthase: gltA (YPZ3_1006).
2. Citrate <=> cis-Aconitate. Citrate <=> cis-Aconitate + H2O (R01325, EC 4.2.1.3). Catalysed by aconitate hydratase: acnA (YPZ3_1632); aconitate hydratase 2 / 2-methylisocitrate dehydratase: acnB (YPZ3_3012).
3. cis-Aconitate <=> Isocitrate. Isocitrate <=> cis-Aconitate + H2O (R01900, EC 4.2.1.3). Catalysed by aconitate hydratase: acnA; aconitate hydratase 2 / 2-methylisocitrate dehydratase: acnB.
4. Isocitrate <=> Glyoxylate. Isocitrate <=> Succinate + Glyoxylate (R00479, EC 4.1.3.1). Catalysed by isocitrate/methylisocitrate lyase: aceA (YPZ3_3287).
5. Acetyl-CoA + Glyoxylate <=> (S)-Malate. (S)-Malate + CoA <=> Acetyl-CoA + H2O + Glyoxylate (R00472, EC 2.3.3.9). Catalysed by malate synthase: aceB (YPZ3_3288).
6. (S)-Malate <=> Oxaloacetate. (S)-Malate + NAD+ <=> Oxaloacetate + NADH + H+ (R00342, EC 1.1.1.37). Catalysed by malate dehydrogenase: mdh (YPZ3_3246).

Reaction sequence 11
1. L-Aspartate <=> 4-Phospho-L-aspartate. ATP + L-Aspartate <=> ADP + 4-Phospho-L-aspartate (R00480, EC 2.7.2.4). Catalysed by aspartate kinase: lysC (YPZ3_3279); bifunctional aspartokinase / homoserine dehydrogenase 1: thrA (YPZ3_0446); bifunctional aspartokinase / homoserine dehydrogenase 2: metL (YPZ3_0099).
2. 4-Phospho-L-aspartate <=> L-Aspartate 4-semialdehyde. L-Aspartate 4-semialdehyde + Orthophosphate + NADP+ <=> 4-Phospho-L-aspartate + NADPH + H+ (R02291, EC 1.2.1.11). Catalysed by aspartate-semialdehyde dehydrogenase: asd (YPZ3_2213).
3. L-Aspartate 4-semialdehyde <=> L-Homoserine. L-Homoserine + NAD+ <=> L-Aspartate 4-semialdehyde + NADH + H+ (R01773, EC 1.1.1.3). Catalysed by bifunctional aspartokinase / homoserine dehydrogenase 1: thrA; bifunctional aspartokinase / homoserine dehydrogenase 2: metL. Alternatively: L-Homoserine + NADP+ <=> L-Aspartate 4-semialdehyde + NADPH + H+ (R01775, EC 1.1.1.3). Catalysed by bifunctional aspartokinase / homoserine dehydrogenase 1: thrA; bifunctional aspartokinase / homoserine dehydrogenase 2: metL.
4. L-Homoserine <=> O-Phospho-L-homoserine. ATP + L-Homoserine <=> ADP + O-Phospho-L-homoserine (R01771, EC 2.7.1.39). Catalysed by homoserine kinase: thrB (YPZ3_0447).
5. O-Phospho-L-homoserine <=> L-Threonine. O-Phospho-L-homoserine + H2O <=> L-Threonine + Orthophosphate (R01466, EC 4.2.3.1). Catalysed by threonine synthase: thrC (YPZ3_0448).

Reaction sequence 12
1. L-Valine <=> 3-Methyl-2-oxobutanoic acid. Reaction R01214 (ilvE), as in step 5 of reaction sequence 1.
2. 3-Methyl-2-oxobutanoic acid <=> 2-Dehydropantoate. 5,10-Methylenetetrahydrofolate + 3-Methyl-2-oxobutanoic acid + H2O <=> Tetrahydrofolate + 2-Dehydropantoate (R01226, EC 2.1.2.11). Catalysed by 3-methyl-2-oxobutanoate hydroxymethyltransferase: panB (YPZ3_2998).
3. 2-Dehydropantoate <=> (R)-Pantoate. (R)-Pantoate + NADP+ <=> 2-Dehydropantoate + NADPH + H+ (R02472, EC 1.1.1.169). Catalysed by 2-dehydropantoate 2-reductase: YPZ3_2791.
4. New starting compound: L-Aspartate <=> beta-Alanine. L-Aspartate <=> beta-Alanine + CO2 (R00489, EC 4.1.1.11). Catalysed by aspartate 1-decarboxylase: panD (YPZ3_3000).
5. (R)-Pantoate + beta-Alanine <=> Pantothenate. ATP + (R)-Pantoate + beta-Alanine <=> AMP + Diphosphate + Pantothenate (R02473, EC 6.3.2.1). Catalysed by pantoate--beta-alanine ligase: panC (YPZ3_2999).

Reaction sequence 13 (genes listed for only part of it)
1. L-Lysine <=> Cadaverine. L-Lysine <=> Cadaverine + CO2 (R00462, EC 4.1.1.18). Catalysed by lysine decarboxylase: YPZ3_1394.
2. Cadaverine => N-Hydroxycadaverine. Cadaverine + FADH2 + Oxygen <=> N-Hydroxycadaverine + FAD + H2O (R13598, EC 1.14.13.-). Catalysed by putrescine/cadaverine/1,3-diaminopropane N-hydroxylase: alcA (YPZ3_1395).
3. N-Hydroxycadaverine => N1-Hydroxy-N1-succinylcadaverine. N-Hydroxycadaverine + Succinyl-CoA <=> N1-Hydroxy-N1-succinylcadaverine + CoA (R13599, EC 2.3.1.-). Catalysed by hydroxycadaverine acyltransferase: YPZ3_1396.
4. N1-Hydroxy-N1-succinylcadaverine => Desferrioxamine G1. 3 N1-Hydroxy-N1-succinylcadaverine + ATP <=> Desferrioxamine G1 + Diphosphate + AMP + H2O (R13601, EC 6.3.2.-). Catalysed by desferrioxamine E synthetase: YPZ3_1397.
5. Desferrioxamine G1 => Desferrioxamine E. Desferrioxamine G1 + ATP <=> Desferrioxamine E + Diphosphate + AMP (R13602, EC 2.3.1.-). Catalysed by desferrioxamine E synthetase: YPZ3_1397.
6. From the product of step 2: N-Hydroxycadaverine => N-Hydroxy-N-acetylcadaverine. N-Hydroxycadaverine + Acetyl-CoA <=> N-Hydroxy-N-acetylcadaverine + CoA (R13600). Catalysed by hydroxycadaverine acyltransferase: YPZ3_1396.
7. N-Hydroxy-N-acetylcadaverine + N1-Hydroxy-N1-succinylcadaverine => Deferoxamine. Reaction R13603. No gene is listed for this step.

Reaction sequence 14
1. 3-Methyl-2-oxobutanoic acid + Acetyl-CoA <=> alpha-Isopropylmalate. alpha-Isopropylmalate + CoA <=> Acetyl-CoA + 3-Methyl-2-oxobutanoic acid + H2O (R01213, EC 2.3.3.13). Catalysed by 2-isopropylmalate synthase: leuA (YPZ3_0515).
2. alpha-Isopropylmalate <=> (2R,3S)-3-Isopropylmalate. alpha-Isopropylmalate <=> 2-Isopropylmaleate + H2O (R03968, EC 4.2.1.33). Catalysed by 3-isopropylmalate/(R)-2-methylmalate dehydratase large subunit: leuC (YPZ3_0513); 3-isopropylmalate/(R)-2-methylmalate dehydratase small subunit: leuD (YPZ3_0512). Then: (2R,3S)-3-Isopropylmalate <=> 2-Isopropylmaleate + H2O (R04001, EC 4.2.1.33). Catalysed by 3-isopropylmalate/(R)-2-methylmalate dehydratase large subunit: leuC; 3-isopropylmalate/(R)-2-methylmalate dehydratase small subunit: leuD.
3. (2R,3S)-3-Isopropylmalate => 4-Methyl-2-oxopentanoate. (2R,3S)-3-Isopropylmalate + NAD+ <=> (2S)-2-Isopropyl-3-oxosuccinate + NADH + H+ (R04426, EC 1.1.1.85). Catalysed by 3-isopropylmalate dehydrogenase: YPZ3_0514. Then: 4-Methyl-2-oxopentanoate + CO2 <=> (2S)-2-Isopropyl-3-oxosuccinate (R01652). Non-enzymatic.

Reaction sequence 15
1. L-Lysine <=> N6-Hydroxy-L-lysine. L-Lysine + Oxygen + NADPH + H+ <=> N6-Hydroxy-L-lysine + NADP+ + H2O (R00448, EC 1.14.13.59). Catalysed by lysine N6-hydroxylase: iucD (YPZ3_0745).
2. N6-Hydroxy-L-lysine <=> N6-Acetyl-N6-hydroxy-L-lysine. Acetyl-CoA + N6-Hydroxy-L-lysine <=> CoA + N6-Acetyl-N6-hydroxy-L-lysine (R03168, EC 2.3.1.102). Catalysed by acetyl CoA:N6-hydroxylysine acetyl transferase: iucB (YPZ3_0747).
3. N6-Acetyl-N6-hydroxy-L-lysine + Citrate <=> N2-Citryl-N6-acetyl-N6-hydroxy-L-lysine. Citrate + N6-Acetyl-N6-hydroxy-L-lysine + ATP <=> N2-Citryl-N6-acetyl-N6-hydroxy-L-lysine + AMP + Diphosphate (R10090, EC 6.3.2.38). Catalysed by N2-citryl-N6-acetyl-N6-hydroxylysine synthase: iucA2 (YPZ3_0748), iucA1 (YPZ3_0749).
4. N2-Citryl-N6-acetyl-N6-hydroxy-L-lysine <=> Aerobactin. N2-Citryl-N6-acetyl-N6-hydroxy-L-lysine + N6-Acetyl-N6-hydroxy-L-lysine + ATP <=> Aerobactin + AMP + Diphosphate (R10091, EC 6.3.2.39). Catalysed by aerobactin synthase: iucC (YPZ3_0746).

This pathway is Biosynthesis of secondary metabolites - Yersinia pestis Z176003.
KEGG pathway ypz01110
Class: Pathway map
